A KEGG organism pathway
Organism: Pedobacter sp. D749 (Prokaryotes > Bacteria > Bacteroidota > Pedobacter)
Derived from the reference map by orthology, which does not show that the pathway is active here.
Only part of this genome's gene assignments is listed here.

Genes
* htpG (KYH19_16905): molecular chaperone HtpG [K04079]
* KYH19_19895: Hsp20/alpha crystallin family protein [K13993]

This pathway is Protein processing in endoplasmic reticulum - Pedobacter sp. D749.
KEGG pathway pev04141
Class: Genetic Information Processing > Folding, sorting and degradation

The endoplasmic reticulum (ER) is a subcellular organelle where proteins are folded with the help of lumenal chaperones. Newly synthesized peptides enter the ER via the sec61 pore and are glycosylated. Correctly folded proteins are packaged into transport vesicles that shuttle them to the Golgi complex. Misfolded proteins are retained within the ER lumen in complex with molecular chaperones. Proteins that are terminally misfolded bind to BiP and are directed toward degradation through the proteasome in a process called ER-associated degradation (ERAD). Accumulation of misfolded proteins in the ER causes ER stress and activates a signaling pathway called the unfolded protein response (UPR). In certain severe situations, however, the protective mechanisms activated by the UPR are not sufficient to restore normal ER function and cells die by apoptosis.
